One subsystem of Path2Models BMID000000141204, a genome-scale metabolic model of Staphylococcus epidermidis (strain ATCC 35984 / RP62A): 4 reactions and 12 genes.
The model assigns no subsystems; reactions are grouped by the KEGG pathway of their KEGG reaction, so a group may be only a fragment of its pathway. Arrows are two-way because the pipeline did not curate directions.

1. D-alanine:D-alanine ligase (ADP-forming), EC 6.3.2.4
   H(+) + D-alanyl-D-alanine + ADP + phosphate ⇌ 2 D-alanine zwitterion + ATP  (intracellular)
   Genes: SERP1690 or MetaCyc_GJJB_1759_MONOMER

2. D-Alanine:2-oxoglutarate aminotransferase, EC 2.6.1.21
   pyruvate + D-glutamate ⇌ D-alanine zwitterion + 2-oxoglutarate  (intracellular)
   Genes: SERP1309 or MetaCyc_GJJB_1336_MONOMER

3. alanine racemase, EC 5.1.1.1
   D-alanine zwitterion ⇌ L-alanine zwitterion  (intracellular)
   Genes: SERP0969 or SERP1683 or MetaCyc_GJJB_995_MONOMER or MetaCyc_GJJB_1752_MONOMER

4. D-Alanine:poly(ribitol phosphate) ligase (AMP-forming), EC 6.1.1.13
   H(+) + diphosphate(3-) + AMP + O-D-alanyl-poly(ribitol phosphate) ⇌ D-alanine zwitterion + poly(ribitol phosphate) + ATP  (intracellular)
   Genes: SERP0518 or SERP0520 or MetaCyc_GJJB_541_MONOMER or MetaCyc_GJJB_543_MONOMER

Genes: SERP1690, MetaCyc_GJJB_1759_MONOMER, SERP1309, MetaCyc_GJJB_1336_MONOMER, SERP0969, SERP1683, MetaCyc_GJJB_995_MONOMER, MetaCyc_GJJB_1752_MONOMER, SERP0518, SERP0520, MetaCyc_GJJB_541_MONOMER, MetaCyc_GJJB_543_MONOMER

Subsystem: D-Alanine metabolism